Flagellar assembly - Cupriavidus sp. P-10
KEGG pathway cupp02040
Organism: Cupriavidus sp. P-10 (Prokaryotes > Bacteria > Betaproteobacteria > Cupriavidus)
Derived from the reference map by orthology, which does not show that the pathway is active here.
Only part of this genome's gene assignments is listed here.
Class: Cellular Processes > Cell motility

Genes
* flgB (CTP10_R36770): flagellar basal-body rod protein FlgB [K02387]
* flgB (CTP10_R65790): flagellar basal-body rod protein FlgB [K02387]
* flgC (CTP10_R36780): flagellar basal-body rod protein FlgC [K02388]
* flgD (CTP10_R36790): flagellar basal-body rod modification protein FlgD [K02389]
* flgE (CTP10_R36800): flagellar hook protein FlgE [K02390]
* flgF (CTP10_R36810): flagellar basal-body rod protein FlgF [K02391]
* flgG (CTP10_R36820): flagellar basal-body rod protein FlgG [K02392]
* flgH (CTP10_R36830): flagellar L-ring protein FlgH [K02393]
* flgJ (CTP10_R36850): peptidoglycan hydrolase FlgJ [K02395]
* flgK (CTP10_R36860): flagellar hook-associated protein 1 [K02396]
* flgL (CTP10_R36870): flagellar hook-associated protein 3 FlgL [K02397]
* flgM (CTP10_R36750): flagellar biosynthesis anti-sigma factor FlgM [K02398]
* flhA (CTP10_R36690): flagellar biosynthesis protein FlhA [K02400]
* flhB (CTP10_R36680): flagellar biosynthesis protein FlhB [K02401]
* flhC (CTP10_R36560): flagellar transcriptional regulator FlhC [K02402]
* flhC (CTP10_R42720): flagellar transcriptional regulator FlhC [K02402]
* flhD (CTP10_R36550): flagellar transcriptional regulator FlhD [K02403]
* flhD (CTP10_R50460): flagellar transcriptional regulator FlhD [K02403]
* CTP10_R36720: RNA polymerase sigma factor FliA [K02405]
* CTP10_R58800: flagellin [K02406]
* fliD (CTP10_R58820): flagellar hook-associated protein 2 [K02407]
* fliE (CTP10_R58870): flagellar hook-basal body complex protein FliE [K02408]
* fliF (CTP10_R58890): flagellar M-ring protein FliF [K02409]
* fliG (CTP10_R58900): flagellar motor switch protein FliG [K02410]
* fliH (CTP10_R58910): flagellar assembly protein FliH [K02411]
* fliI (CTP10_R58920): flagellum-specific ATP synthase [K02412; EC 7.4.2.8]
* fliJ (CTP10_R58930): flagellar protein FliJ [K02413]
* fliL (CTP10_R38150): flagellar protein FliL [K02415]
* fliM (CTP10_R38140): flagellar motor switch protein FliM [K02416]
* fliN (CTP10_R38130): flagellar motor switch protein FliN [K02417]
* fliO (CTP10_R38120): flagellar protein FliO/FliZ [K02418]
* fliP (CTP10_R38110): flagellar biosynthesis protein FliP [K02419]
* fliQ (CTP10_R38100): flagellar biosynthesis protein FliQ [K02420]
* fliR (CTP10_R38090): flagellar biosynthesis protein FliR [K02421]
* fliS (CTP10_R58830): flagellar secretion chaperone FliS [K02422]
* motA (CTP10_R36570): flagellar motor stator protein MotA [K02556]
* motB (CTP10_R36580): chemotaxis protein MotB [K02557]
* rpoD (CTP10_R14620): RNA polymerase primary sigma factor [K03086]
* rpoD (CTP10_R23910): RNA polymerase primary sigma factor [K03086]
* rpoD (CTP10_R61590): RNA polymerase primary sigma factor [K03086]
* rpoD (CTP10_R76160): RNA polymerase primary sigma factor [K03086]
* CTP10_R03300: RNA polymerase sigma-54 factor [K03092]
